One subsystem of KBase model GCF_000269985.1, a genome-scale metabolic model of Kitasatospora setae KM-6054: 13 reactions and 12 genes.
The model file names no subsystems; reactions are grouped by the subsystem or pathway that their identifiers have in BiGG, VMH, KEGG or MetaCyc, so a group may be only a fragment of its pathway.

1. chorismate:L-glutamine aminotransferase, EC 2.6.1.85
   L-Glutamine + Chorismate <-> L-Glutamate + ADC  (cytosol)
   Genes: KSE_RS19435 or KSE_RS34955 or KSE_RS07120

2. 7,8-dihydropteroate:L-glutamate ligase (ADP-forming), EC 6.3.2.12, 6.3.2.17
   ATP + L-Glutamate + Dihydropteroate -> ADP + Phosphate + H+ + Dihydrofolate  (cytosol)
   Genes: KSE_RS02175 and KSE_RS12855

3. Tetrahydrofolate:L-glutamate gamma-ligase (ADP-forming), EC 6.3.2.17
   ATP + L-Glutamate + Tetrahydrofolate -> ADP + Phosphate + H+ + THF-L-glutamate  (cytosol)
   Genes: KSE_RS02175 and KSE_RS12855

4. 4-amino-4-deoxychorismate pyruvate-lyase, EC 4.1.3.38
   ADC -> Pyruvate + H+ + ABEE  (cytosol)
   Genes: KSE_RS09530 and KSE_RS01210 and KSE_RS07115

5. 2-amino-4-hydroxy-6-hydroxymethyl-7,8-dihydropteridine-diphosphate:4-aminobenzoate 2-amino-4-hydroxydihydropteridine-6-methenyltransferase, EC 2.5.1.15
   ABEE + 2-Amino-4-hydroxy-6-hydroxymethyl-7-8-dihydropteridinediphosphate -> PPi + H+ + Dihydropteroate  (cytosol)
   Genes: KSE_RS21625

6. 2-amino-4-hydroxy-6-hydroxymethyl-7,8-dihydropteridine:4-aminobenzoate 2-amino-4-hydroxydihydropteridine-6-methenyltransferase, EC 2.5.1.15
   ABEE + 6-hydroxymethyl dihydropterin <-> H2O + Dihydropteroate  (cytosol)
   Genes: KSE_RS21625

7. GTP 8,9-hydrolase, EC 3.5.4.16
   H2O + GTP -> Formamidopyrimidine nucleoside triphosphate  (cytosol)
   Genes: KSE_RS21610

8. formamidopyrimidine nucleoside triphosphate amidohydrolase, EC 3.5.4.16
   H2O + Formamidopyrimidine nucleoside triphosphate <-> Formate + H+ + 2,5-Diaminopyrimidine nucleoside triphosphate  (cytosol)
   Genes: KSE_RS21610

9. 2,5-Diaminopyrimidine nucleoside triphosphate mutase, EC 3.5.4.16
   2,5-Diaminopyrimidine nucleoside triphosphate <-> 2,5-Diamino-6-(5'-triphosphoryl-3',4'-trihydroxy-2'-oxopentyl)- amino-4-oxopyrimidine  (cytosol)
   Genes: KSE_RS21610

10. 2-Amino-4-hydroxy-6-(erythro-1,2,3-trihydroxypropyl) dihydropteridine triphosphate hydrolase, EC 3.5.4.16
   2,5-Diamino-6-(5'-triphosphoryl-3',4'-trihydroxy-2'-oxopentyl)- amino-4-oxopyrimidine -> H2O + 7,8-Dihydroneopterin 3'-triphosphate  (cytosol)
   Genes: KSE_RS21610

11. 2-Amino-4-hydroxy-6-(erythro-1,2,3-trihydroxypropyl) dihydropteridine triphosphate phosphohydrolase (alkaline optimum), EC 3.1.3.1
   3 H2O + 7,8-Dihydroneopterin 3'-triphosphate -> 3 Phosphate + 3 H+ + Dihydroneopterin  (cytosol)

12. 2-amino-4-hydroxy-6-(D-erythro-1,2,3-trihydroxypropyl)-7,8-dihydropteridine glycolaldehyde-lyase, EC 4.1.2.25
   Dihydroneopterin <-> Glycolaldehyde + 6-hydroxymethyl dihydropterin  (cytosol)
   Genes: KSE_RS21635

13. ATP:2-amino-4-hydroxy-6-hydroxymethyl-7,8-dihydropteridine 6'-pyrophosphotransferase, EC 2.7.6.3
   ATP + 6-hydroxymethyl dihydropterin <-> AMP + H+ + 2-Amino-4-hydroxy-6-hydroxymethyl-7-8-dihydropteridinediphosphate  (cytosol)
   Genes: KSE_RS21640

Subsystem: Folate biosynthesis